One subsystem of Pseudomonas_fluorescens_SBW25_SEED_model (auz107/DS_Lab), a genome-scale metabolic model of Pseudomonas fluorescens: 11 reactions and 16 genes.
The model file names no subsystems; reactions are grouped by the subsystem or pathway that their identifiers have in BiGG, VMH, KEGG or MetaCyc, so a group may be only a fragment of its pathway.

reaction | equation | compartment | EC | gene rule | PMID
Butanoyl-CoA:(acceptor) 2,3-oxidoreductase | H+ + Crotonyl-CoA + NADH -> NAD + Butyryl-CoA | cytosol_0 | 1.3.99.2 | kb|g.392.peg.3117 or kb|g.392.peg.2929 or kb|g.392.peg.2073 or kb|g.392.peg.2637 or kb|g.392.peg.670 or kb|g.392.peg.4046 or kb|g.392.peg.1602 | -
L-Lysine:oxygen 2-oxidoreductase (decarboxylating) | L-Lysine + O2 -> H2O + CO2 + 5-Aminopentanamide | cytosol_0 | 1.13.12.2 | kb|g.392.peg.5323 or kb|g.392.peg.5646 | -
5-Aminopentanamide amidohydrolase | H2O + 5-Aminopentanamide -> NH3 + 5-Aminopentanoate | cytosol_0 | 3.5.1.30 | kb|g.392.peg.5701 | -
5-Aminopentanoate:2-oxoglutarate aminotransferase | 5-Aminopentanoate + 2-Oxoglutarate <-> L-Glutamate + 5-Oxopentanoate | cytosol_0 | 2.6.1.48 | kb|g.392.peg.3487 | -
glutarate-semialdehyde:NAD+ oxidoreductase | H2O + NAD + 5-Oxopentanoate -> 2 H+ + Glutarate + NADH | cytosol_0 | 1.2.1.20 | kb|g.392.peg.3531 | -
L-Pipecolate:NAD+ 2-oxidoreductase | L-Pipecolate + NAD <-> delta1-Piperideine-2-carboxylate + H+ + NADH | cytosol_0 | 1.5.1.21 | kb|g.392.peg.2807 | -
L-Pipecolate:NADP+ 2-oxidoreductase | L-Pipecolate + NADP <-> delta1-Piperideine-2-carboxylate + H+ + NADPH | cytosol_0 | 1.5.1.21 | kb|g.392.peg.2807 | -
L-Lysine carboxy-lyase | H+ + L-Lysine -> CO2 + Cadaverine | cytosol_0 | 4.1.1.18 | kb|g.392.peg.2912 | -
L-Pipecolate:oxygen 1,6-oxidoreductase | L-Pipecolate + O2 -> delta1-Piperideine-6-L-carboxylate + H2O2 | cytosol_0 | 1.5.3.7 | kb|g.392.peg.6044 | -
L-Pipecolate:(acceptor) 1,6-oxidoreductase | L-Pipecolate + FAD <-> delta1-Piperideine-6-L-carboxylate + FADH2 | cytosol_0 | 1.5.99.3 | kb|g.392.peg.6254 | -
6-Amino-2-oxohexanoate cyclation | 2-Oxo-6-aminocaproate -> delta1-Piperideine-2-carboxylate + H+ + H2O | cytosol_0 | - | unknown gene | -

Subsystem: Lysine degradation